Glycolysis / Gluconeogenesis - Altererythrobacter sp. N1
KEGG pathway altn00010
Organism: Altererythrobacter sp. N1 (Prokaryotes > Bacteria > Alphaproteobacteria > Altererythrobacter)
Derived from the reference map by orthology, which does not show that the pathway is active here.
Only part of this genome's gene assignments is listed here.
Class: Metabolism > Carbohydrate metabolism

Glycolysis, core module involving three-carbon compounds (module M00002, complete in this genome):
1. Glycerone phosphate <=> D-Glyceraldehyde 3-phosphate. D-Glyceraldehyde 3-phosphate <=> Glycerone phosphate (R01015, EC 5.3.1.1). Catalysed by triosephosphate isomerase (TIM): tpiA (LBX01_12060).
2. D-Glyceraldehyde 3-phosphate <=> 3-Phospho-D-glyceroyl phosphate. D-Glyceraldehyde 3-phosphate + Orthophosphate + NAD+ <=> 3-Phospho-D-glyceroyl phosphate + NADH + H+ (R01061, EC 1.2.1.12). Catalysed by glyceraldehyde 3-phosphate dehydrogenase (phosphorylating): gap (LBX01_12680).
3. 3-Phospho-D-glyceroyl phosphate <=> 3-Phospho-D-glycerate. Reaction R01512.
4. 3-Phospho-D-glycerate <=> 2-Phospho-D-glycerate. 2-Phospho-D-glycerate <=> 3-Phospho-D-glycerate (R01518, EC 5.4.2.11). Catalysed by 2,3-bisphosphoglycerate-dependent phosphoglycerate mutase: gpmA (LBX01_05900).
5. 2-Phospho-D-glycerate <=> Phosphoenolpyruvate. 2-Phospho-D-glycerate <=> Phosphoenolpyruvate + H2O (R00658, EC 4.2.1.11). Catalysed by enolase 1/2/3: eno (LBX01_12290).
6. Phosphoenolpyruvate => Pyruvate. ATP + Pyruvate <=> ADP + Phosphoenolpyruvate (R00200, EC 2.7.1.40). Catalysed by pyruvate kinase: pyk (LBX01_08110).

Glycolysis (Embden-Meyerhof pathway), glucose => pyruvate (module M00001, partly present):
1. alpha-D-Glucose => alpha-D-Glucose 6-phosphate. ATP + alpha-D-Glucose <=> ADP + alpha-D-Glucose 6-phosphate (R01786, EC 2.7.1.2). Catalysed by glucokinase: glk (LBX01_15870).
2. alpha-D-Glucose 6-phosphate <=> D-Fructose 6-phosphate (R13199, EC 5.3.1.9). Catalysed by glucose-6-phosphate isomerase: pgi (LBX01_10660).
3. D-Fructose 6-phosphate => D-Fructose 1,6-bisphosphate. Reaction R00756 or R05805.
4. D-Fructose 1,6-bisphosphate <=> Glycerone phosphate + D-Glyceraldehyde 3-phosphate. Reaction R01068.
5. Glycerone phosphate <=> D-Glyceraldehyde 3-phosphate. Reaction R01015 (tpiA), as in step 1 of module M00002.
6. D-Glyceraldehyde 3-phosphate <=> 3-Phospho-D-glyceroyl phosphate. Reaction R01061 (gap), as in step 2 of module M00002.
7. 3-Phospho-D-glyceroyl phosphate <=> 3-Phospho-D-glycerate. Reaction R01512.
8. 3-Phospho-D-glycerate <=> 2-Phospho-D-glycerate. Reaction R01518 (gpmA), as in step 4 of module M00002.
9. 2-Phospho-D-glycerate <=> Phosphoenolpyruvate. Reaction R00658 (eno), as in step 5 of module M00002.
10. Phosphoenolpyruvate => Pyruvate. Reaction R00200 (pyk), as in step 6 of module M00002.

Further reactions:
  D-Fructose 1,6-bisphosphate => D-Fructose 6-phosphate. D-Fructose 1,6-bisphosphate + H2O <=> D-Fructose 6-phosphate + Orthophosphate (R00762, EC 3.1.3.11). Catalysed by fructose-1,6-bisphosphatase II / sedoheptulose-1,7-bisphosphatase: glpX (LBX01_06135).
  Pyruvate + Thiamin diphosphate => 2-(alpha-Hydroxyethyl)thiamine diphosphate. Pyruvate + Thiamin diphosphate <=> 2-(alpha-Hydroxyethyl)thiamine diphosphate + CO2 (R00014, EC 1.2.4.1). Catalysed by pyruvate dehydrogenase E1 component subunit alpha: pdhA (LBX01_12115).
  2-(alpha-Hydroxyethyl)thiamine diphosphate + Enzyme N6-(lipoyl)lysine <=> [Dihydrolipoyllysine-residue acetyltransferase] S-acetyldihydrolipoyllysine + Thiamin diphosphate (R03270, EC 1.2.4.1). Catalysed by pyruvate dehydrogenase E1 component subunit alpha: pdhA.
  [Dihydrolipoyllysine-residue acetyltransferase] S-acetyldihydrolipoyllysine <=> Acetyl-CoA + Enzyme N6-(dihydrolipoyl)lysine. Acetyl-CoA + Enzyme N6-(dihydrolipoyl)lysine <=> CoA + [Dihydrolipoyllysine-residue acetyltransferase] S-acetyldihydrolipoyllysine (R02569, EC 2.3.1.12). Catalysed by pyruvate dehydrogenase E2 component (dihydrolipoyllysine-residue acetyltransferase): LBX01_11285.
  Enzyme N6-(dihydrolipoyl)lysine <=> Enzyme N6-(lipoyl)lysine. Enzyme N6-(dihydrolipoyl)lysine + NAD+ <=> Enzyme N6-(lipoyl)lysine + NADH + H+ (R07618, EC 1.8.1.4). Catalysed by dihydrolipoyl dehydrogenase: lpdA (LBX01_10145), lpdA (LBX01_11305).
  beta-D-Glucose => beta-D-Glucose 6-phosphate. ATP + beta-D-Glucose <=> ADP + beta-D-Glucose 6-phosphate (R01600, EC 2.7.1.2). Catalysed by glucokinase: glk.
  alpha-D-Glucose 6-phosphate <=> beta-D-Glucose 6-phosphate (R02739, EC 5.3.1.9). Catalysed by glucose-6-phosphate isomerase: pgi.
  alpha-D-Glucose 6-phosphate <=> beta-D-Fructose 6-phosphate (R02740, EC 5.3.1.9). Catalysed by glucose-6-phosphate isomerase: pgi.
  Pyruvate <=> Phosphoenolpyruvate. ATP + Pyruvate + Orthophosphate <=> AMP + Phosphoenolpyruvate + Diphosphate (R00206, EC 2.7.9.1). Catalysed by pyruvate, orthophosphate dikinase: ppdK (LBX01_11620).
  Acetate => Acetyl-CoA. ATP + Acetate + CoA <=> AMP + Diphosphate + Acetyl-CoA (R00235, EC 6.2.1.1). Catalysed by acetyl-CoA synthetase: acs (LBX01_05315).
  Acetaldehyde <=> Acetate. Acetaldehyde + NAD+ + H2O <=> Acetate + NADH + H+ (R00710, EC 1.2.1.3). Catalysed by aldehyde dehydrogenase (NAD+): LBX01_06660.
  Acetaldehyde <=> Acetate. Acetaldehyde + NADP+ + H2O <=> Acetate + NADPH + H+ (R00711, EC 1.2.1.-). Catalysed by aldehyde dehydrogenase: LBX01_07035.
  Ethanol <=> Acetaldehyde. Ethanol + NAD+ <=> Acetaldehyde + NADH + H+ (R00754, EC 1.1.1.1). Catalysed by alcohol dehydrogenase, propanol-preferring: adhP (LBX01_07030).

Modules complete in this genome:
  Glycolysis, core module involving three-carbon compounds (M00002)
  Gluconeogenesis, oxaloacetate => fructose-6P (M00003)
